One subsystem of Path2Models BMID000000141863, a genome-scale metabolic model of Paenibacillus polymyxa (strain E681): 17 reactions and 26 genes.
The model assigns no subsystems; reactions are grouped by the KEGG pathway of their KEGG reaction, so a group may be only a fragment of its pathway. Arrows are two-way because the pipeline did not curate directions.

1. Acetoacetate carboxy-lyase (acetone-forming), EC 4.1.1.4
   H(+) + acetoacetate <=> CO(2) + acetone  (intracellular)
   Genes: PPE_01174 or MetaCyc_GH6J_1169_MONOMER

2. 2-oxobutanoate:ferredoxin 2-oxidoreductase (CoA-propanoylating), EC 1.2.7.1, 1.2.7.2
   2 H(+) + CO(2) + 2 reduced ferredoxin + propionyl-CoA(4-) <=> CoA + 2-oxobutanoate + 2 oxidized ferredoxin  (intracellular)
   Genes: PPE_02798 or PPE_02799

3. propanoyl-CoA:formate C-propanoyltransferase, EC 2.3.1.54
   formate + propionyl-CoA(4-) <=> CoA + 2-oxobutanoate  (intracellular)
   Genes: PPE_02874

4. 2-Hydroxybutyrate:NAD+ oxidoreductase, EC 1.1.1.27
   H(+) + NADH(2-) + 2-oxobutanoate <=> 2-hydroxybutyrate + NAD(+)  (intracellular)
   Genes: PPE_00452 or PPE_02467

5. Propane-1,3-diol:NAD+ 1-oxidoreductase, EC 1.1.1.1, 1.1.1.202
   H(+) + NADH(2-) + propanal <=> propan-1-ol + NAD(+)  (intracellular)
   Genes: MetaCyc_GH6J_276_MONOMER or MetaCyc_GH6J_1818_MONOMER or MetaCyc_GH6J_2865_MONOMER

6. beta-alanine:2-oxoglutarate aminotransferase, EC 2.6.1.19, 2.6.1.55
   3-oxopropanoate + L-glutamate <=> beta-alanine zwitterion + 2-oxoglutarate  (intracellular)
   Genes: PPE_02351

7. L-Alanine:3-oxopropanoate aminotransferase, EC 2.6.1.18
   3-oxopropanoate + L-alanine zwitterion <=> beta-alanine zwitterion + pyruvate  (intracellular)
   Genes: PPE_02351

8. glycerone-phosphate phosphate-lyase (methylglyoxal-forming), EC 4.2.3.3
   methylglyoxal + phosphate <=> glycerone phosphate  (intracellular)
   Genes: PPE_02718 or MetaCyc_GH6J_2710_MONOMER

9. Acetyl-CoA:carbon-dioxide ligase (ADP-forming), EC 6.4.1.2
   H(+) + malonyl-CoA(5-) + ADP + phosphate <=> acetyl-CoA(4-) + ATP + bicarbonate  (intracellular)
   Genes: PPE_01574 or PPE_01575 or PPE_02846 or PPE_02847

10. Acetyl-CoA:acetyl-CoA C-acetyltransferase, EC 2.3.1.16, 2.3.1.9
   CoA + acetoacetyl-CoA(4-) <=> 2 acetyl-CoA(4-)  (intracellular)
   Genes: PPE_01175

11. Acetoacetyl-CoA:acetate CoA-transferase, EC 2.8.3.8
   acetoacetate + acetyl-CoA(4-) <=> acetoacetyl-CoA(4-) + acetate  (intracellular)
   Genes: PPE_01173

12. ATP:propanoate adenylyltransferase, EC 2.8.3.1, 6.2.1.1, 6.2.1.17
   H(+) + ATP + propionate <=> diphosphate(3-) + propanoyl-AMP(1-)  (intracellular)
   Genes: PPE_02308 or PPE_02952

13. Propionyladenylate:CoA propionyltransferase, EC 6.2.1.1, 6.2.1.17
   H(+) + AMP + propionyl-CoA(4-) <=> CoA + propanoyl-AMP(1-)  (intracellular)
   Genes: PPE_02308 or PPE_02952

14. ATP:propanoate phosphotransferase, EC 2.7.2.1, 2.7.2.15
   ATP + propionate <=> propanoyl phosphate + ADP  (intracellular)
   Genes: PPE_02699 or MetaCyc_GH6J_2691_MONOMER

15. propanoyl-CoA:phosphate propanoyltransferase, EC 2.3.1.8, 2.3.1.n10
   CoA + propanoyl phosphate <=> propionyl-CoA(4-) + phosphate  (intracellular)
   Genes: PPE_01967

16. Succinate:CoA ligase (ADP-forming), EC 6.2.1.4, 6.2.1.5
   ADP + phosphate + succinyl-CoA(5-) <=> CoA + succinate(2-) + ATP  (intracellular)
   Genes: PPE_01873 or PPE_01874

17. Succinate:CoA ligase (GDP-forming), EC 6.2.1.4
   H(+) + CoA + succinate(2-) + GTP <=> GDP(2-) + phosphate + succinyl-CoA(5-)  (intracellular)
   Genes: PPE_01873 or PPE_01874

Subsystem: Propanoate metabolism